Histidine metabolism in Escherichia coli HM27
Subsystem of AGORA2 Escherichia coli HM27, a genome-scale metabolic model of Escherichia coli HM27, version 2.01. It holds 16 reactions and 20 genes.

1. ATP phosphoribosyltransferase, EC 2.4.2.17
   ATP + 5-Phospho-alpha-D-ribose 1-diphosphate => Diphosphate + 1-(5-Phosphoribosyl)-ATP  (cytosol)
   Genes: WP_000131782.1 or HM27_RS25520

2. phosphoribosyl-ATP pyrophosphatase, EC 3.6.1.31
   H2O + 1-(5-Phosphoribosyl)-ATP => H+ + Diphosphate + 1-(5-Phosphoribosyl)-AMP  (cytosol)
   Genes: HM27_RS25485 and HM27_RS25485

3. phosphoribosyl-AMP cyclohydrolase, EC 3.5.4.19
   H2O + 1-(5-Phosphoribosyl)-AMP => 1-(5-Phosphoribosyl)-5-[(5-phosphoribosylamino)methylideneamino]imidazole-4-carboxamide  (cytosol)
   Genes: HM27_RS25485 and HM27_RS25485

4. 1-(5-phosphoribosyl)-5-[(5-phosphoribosylamino)methylideneamino)imidazole-4-carboxamide isomerase, EC 5.3.1.16
   1-(5-Phosphoribosyl)-5-[(5-phosphoribosylamino)methylideneamino]imidazole-4-carboxamide <=> 5-[(5-phospho-1-deoxyribulos-1-ylamino)methylideneamino]-1-(5-phosphoribosyl)imidazole-4-carboxamide  (cytosol)
   Genes: HM27_RS25495

5. Imidazole-glycerol-3-phosphate synthase, EC 2.4.2.-
   L-glutamine + 5-[(5-phospho-1-deoxyribulos-1-ylamino)methylideneamino]-1-(5-phosphoribosyl)imidazole-4-carboxamide => 5-Amino-1-(5-Phospho-D-ribosyl)imidazole-4-carboxamide + D-erythro-1-(Imidazol-4-yl)glycerol 3-phosphate + L-glutamate + H+  (cytosol)
   Genes: (WP_000880182.1 or HM27_RS25490) and HM27_RS25500

6. imidazoleglycerol-phosphate dehydratase, EC 4.2.1.19
   D-erythro-1-(Imidazol-4-yl)glycerol 3-phosphate => H2O + 3-(Imidazol-4-yl)-2-oxopropyl phosphate  (cytosol)
   Genes: HM27_RS25505

7. Histidinol-phosphate aminotransferase (EC 2.6.1.9)
   2-Oxoglutarate + L-Histidinol phosphate <=> L-glutamate + 3-(Imidazol-4-yl)-2-oxopropyl phosphate  (cytosol)
   Genes: HM27_RS25510 and unknown gene

8. formimidoylglutamase, EC 3.5.3.8
   N-Formimidoyl-L-glutamate + H2O + H+ => Formamide + L-glutamate  (cytosol)
   Genes: HM27_RS07985

9. histidinol-phosphatase, EC 3.1.3.15
   H2O + L-Histidinol phosphate => L-Histidinol + phosphate  (cytosol)
   Genes: HM27_RS25505

10. histidinol dehydrogenase, EC 1.1.1.23
   H2O + L-Histidinol + 2 NAD+ => 3 H+ + L-histidine + 2 NADH  (cytosol)
   Genes: HM27_RS25515 or WP_001468360.1

11. Histidine Decarboxylase, EC 4.1.1.22, 4.1.1.28
   H+ + L-histidine => CO2 + Histamine  (cytosol)
   Genes: WP_001005578.1 or HM27_RS00080

12. L-histidinol:NAD+ oxidoreductase
   L-Histidinol + NAD+ <=> H+ + L-Histidinal + NADH  (cytosol)
   Genes: (WP_001468360.1 or HM27_RS25515) or (WP_001468360.1 or HM27_RS25515)

13. L-histidinal:NAD+ oxidoreductase
   H2O + L-Histidinal + NAD+ => 2 H+ + L-histidine + NADH  (cytosol)
   Genes: (HM27_RS25515 or WP_001468360.1) or (WP_001468360.1 or HM27_RS25515)

14. Imidazole Acetaldeyde Dehydrogenase, EC 1.2.1.3
   H2O + imidazole-4-acetaldehyde + NAD+ => 2 H+ + imidazol-4-ylacetate + NADH  (cytosol)
   Genes: WP_001075686.1 or WP_000115964.1 or WP_000183974.1 or WP_000153502.1

15. iad[c] amidohydrolase, EC 3.5.1.4
   H2O + Indole-3-acetamide => indole-3-acetate + Ammonium  (cytosol)
   Genes: HM27_RS08710

16. N-Formyl-L-aspartate amidohydrolase
   H2O + N-Formyl-L-aspartate <=> L-aspartate + Formate  (cytosol)
   Genes: HM27_RS23895